KBase model GCF_000012885.1: Amino sugar and nucleotide sugar metabolism
Organism: Syntrophotalea carbinolica DSM 2380
10 reactions and 14 genes.
The model file names no subsystems; reactions are grouped by the subsystem or pathway that their identifiers have in BiGG, VMH, KEGG or MetaCyc, so a group may be only a fragment of its pathway.

1. CDPglucose 4,6-hydro-lyase (rxn01750_c0), EC 4.2.1.45
   CDP-glucose -> H2O + CDP-4-dehydro-6-deoxy-D-glucose  (cytosol)
   Genes: PCAR_RS06470

2. phosphoenolpyruvate:N-acetyl-D-mannosamine C-(1-carboxyvinyl)transferase (phosphate-hydrolysing, 2-carboxy-2-oxoethyl-forming) (rxn01316_c0), EC 2.5.1.56, 4.1.3.19
   H2O + Phosphoenolpyruvate + N-Acetyl-D-mannosamine -> Phosphate + Neu5Ac  (cytosol)
   Genes: PCAR_RS06510 and PCAR_RS07220

3. CTP:N-acetylneuraminate cytidylyltransferase (rxn00827_c0), EC 2.7.7.43
   CTP + Neu5Ac -> PPi + H+ + CMP-N-acetylneuraminate  (cytosol)
   Genes: PCAR_RS17740 and PCAR_RS07225 and PCAR_RS17735

4. UDP-N-acetylmuramate:NADP+ oxidoreductase (rxn02285_c0), EC 1.1.1.158, 1.3.1.98
   NADP + UDP-MurNAc <-> NADPH + H+ + UDP-N-acetylglucosamine enolpyruvate  (cytosol)
   Genes: PCAR_RS12055

5. Phosphoenolpyruvate:UDP-N-acetyl-D-glucosamine 1-carboxyvinyl-transferase (rxn00461_c0), EC 2.5.1.7
   UDP-N-acetylglucosamine + Phosphoenolpyruvate <-> Phosphate + UDP-N-acetylglucosamine enolpyruvate  (cytosol)
   Genes: PCAR_RS14635

6. chitobiose N-acetylglucosaminohydrolase (rxn00016_c0), EC 3.2.1.52
   H2O + Chitobiose -> 2 N-Acetyl-D-glucosamine  (cytosol)
   Genes: PCAR_RS07425

7. Acetyl-CoA:D-glucosamine-1-phosphate N-acetyltransferase (rxn03638_c0), EC 2.3.1.157
   Acetyl-CoA + D-Glucosamine1-phosphate -> CoA + H+ + N-Acetyl-D-glucosamine1-phosphate  (cytosol)
   Genes: PCAR_RS15870

8. UTP:N-acetyl-alpha-D-glucosamine-1-phosphate uridylyltransferase (rxn00293_c0), EC 2.7.7.23
   UTP + N-Acetyl-D-glucosamine1-phosphate <-> PPi + UDP-N-acetylglucosamine  (cytosol)
   Genes: PCAR_RS15870

9. UDP-N-acetyl-D-glucosamine 4-epimerase (rxn00295_c0), EC 5.1.3.2, 5.1.3.7
   UDP-N-acetylglucosamine <-> UDP-N-acetyl-D-galactosamine  (cytosol)
   Genes: PCAR_RS10015 and PCAR_RS10000 and PCAR_RS06455

10. D-Glucosamine 1-phosphate 1,6-phosphomutase (rxn01485_c0), EC 5.4.2.10
   D-Glucosamine1-phosphate <-> D-Glucosamine phosphate  (cytosol)
   Genes: PCAR_RS05825

Genes: PCAR_RS06470, PCAR_RS17740, PCAR_RS07225, PCAR_RS17735, PCAR_RS10015, PCAR_RS10000, PCAR_RS06455, PCAR_RS06510, PCAR_RS07220, PCAR_RS12055, PCAR_RS14635, PCAR_RS07425, PCAR_RS15870, PCAR_RS05825